D-Arginine and D-ornithine metabolism in Bos taurus
Subsystem of Path2Models BMID000000140566, a genome-scale metabolic model of Bos taurus. It holds 3 reactions and 1 gene.
The model assigns no subsystems; reactions are grouped by the KEGG pathway of their KEGG reaction, so a group may be only a fragment of its pathway. Arrows are two-way because the pipeline did not curate directions.

1. D-Ornithine:oxygen oxidoreductase (deaminating) (MNXR1771_i), EC 1.4.3.3
   NH4(+) + 5-amino-2-oxopentanoic acid zwitterion + hydrogen peroxide <=> D-ornithinium(1+) + H2O + dioxygen  (intracellular)
   Genes: DAO

2. D-Arginine:oxygen oxidoreductase (deaminating) (MNXR1435_i), EC 1.4.3.3
   D-argininium(1+) + H2O + dioxygen <=> 5-guanidino-2-oxopentanoate + NH4(+) + hydrogen peroxide  (intracellular)
   Genes: DAO

3. D-Ornithine:2-oxoglutarate aminotransferase (MNXR15056_i), EC 2.6.1.21
   D-ornithinium(1+) + a 2-oxocarboxylate <=> 5-amino-2-oxopentanoic acid zwitterion + a D-amino acid  (intracellular)
   Genes: DAO